Path2Models BMID000000142104: Amino sugar and nucleotide sugar metabolism
Organism: Nonlabens dokdonensis (strain DSM 17205 / KCTC 12402 / DSW-6)
22 reactions and 22 genes.
The model assigns no subsystems; reactions are grouped by the KEGG pathway of their KEGG reaction, so a group may be only a fragment of its pathway. Arrows are two-way because the pipeline did not curate directions.

1. GDP-L-fucose:NADP+ 4-oxidoreductase (3,5-epimerizing) (MNXR2597_i), EC 1.1.1.271
   H(+) + GDP-4-dehydro-6-deoxy-alpha-D-mannose(2-) + NADPH ⇌ GDP-beta-L-fucose(2-) + NADP(+)  (intracellular)
   Genes: DDD_1445

2. UDP-N-acetylmuramate:NADP+ oxidoreductase (MNXR55988_i), EC 1.1.1.158
   H(+) + UDP-N-acetyl-3-O-(1-carboxylatovinyl)-alpha-D-glucosamine + NADPH ⇌ NADP(+) + UDP-N-acetyl-alpha-D-muramate  (intracellular)
   Genes: DDD_0581

3. UDP-N-acetylmuramate:NADP+ oxidoreductase (MNXR56251_i), EC 1.1.1.158
   H(+) + NADH(2-) + UDP-N-acetyl-3-O-(1-carboxylatovinyl)-alpha-D-glucosamine ⇌ UDP-N-acetyl-alpha-D-muramate + NAD(+)  (intracellular)
   Genes: DDD_0581

4. UDP-glucose:NAD+ 6-oxidoreductase (MNXR24865_i), EC 1.1.1.22
   H2O + UDP-D-glucose(2-) + 2 NAD(+) ⇌ 3 H(+) + 2 NADH(2-) + UDP-alpha-D-glucuronate(3-)  (intracellular)
   Genes: DDD_3558

5. R06894 (MNXR60312_i), EC 1.1.1.-
   H2O + 2 NAD(+) + UDP-N-acetyl-alpha-D-galactosamine ⇌ 2 H(+) + H(+) + 2 NADH(2-) + UDP-N-2-acetamido-2-deoxy-alpha-D-glucuronate  (intracellular)
   Genes: DDD_3559

6. GDP-mannose 4,6-hydro-lyase (GDP-4-dehydro-6-deoxy-D-mannose-forming) (MNXR2783_i), EC 4.2.1.47
   H2O + GDP-4-dehydro-6-deoxy-alpha-D-mannose(2-) ⇌ GDP-alpha-D-mannose  (intracellular)
   Genes: DDD_1444

7. UDP-glucose 4-epimerase (MNXR55998_i), EC 5.1.3.2
   UDP-D-glucose(2-) ⇌ UDP-alpha-D-galactose  (intracellular)
   Genes: DDD_1940

8. ATP:alpha-D-glucose-1-phosphate adenylyltransferase (MNXR33815_i), EC 2.7.7.27
   H(+) + ATP + alpha-D-glucose 1-phosphate(2-) ⇌ diphosphate(3-) + ADP-D-glucose  (intracellular)
   Genes: DDD_0789

9. CTP:N-acetylneuraminate cytidylyltransferase (MNXR1223_i), EC 2.7.7.43
   H(+) + diphosphate(3-) + CMP-N-acetyl-beta-neuraminate ⇌ N-acetylneuraminate + CTP(3-)  (intracellular)
   Genes: DDD_2292 or DDD_3551

10. phosphoenolpyruvate:N-acetyl-D-mannosamine C-(1-carboxyvinyl)transferase (phosphate-hydrolysing, 2-carboxy-2-oxoethyl-forming) (MNXR59284_i), EC 2.5.1.56, 4.1.3.19
   H2O + N-acetyl-alpha-D-mannosamine + phosphoenolpyruvate ⇌ N-acetylneuraminate + phosphate  (intracellular)
   Genes: DDD_2293 or DDD_3554

11. CTP:N-glycoloylneuraminate cytidylyltransferase (MNXR15600_i), EC 2.7.7.43
   H(+) + diphosphate(3-) + CMP-N-glycoloyl-beta-neuraminate(2-) ⇌ N-glycoloylneuraminate + CTP(3-)  (intracellular)
   Genes: DDD_2292 or DDD_3551

12. UDP-N-acetyl-D-glucosamine 2-epimerase (MNXR55977_i), EC 3.2.1.-, 3.2.1.183, 5.1.3.14
   H2O + UDP-N-acetyl-alpha-D-glucosamine(2-) ⇌ H(+) + UDP + N-acetyl-alpha-D-mannosamine  (intracellular)
   Genes: DDD_2286 or DDD_3540

13. UDP-N-acetyl-D-glucosamine 2-epimerase (MNXR55976_i), EC 5.1.3.14
   UDP-N-acetyl-alpha-D-glucosamine(2-) ⇌ UDP-N-acetyl-alpha-D-mannosamine  (intracellular)
   Genes: DDD_2286 or DDD_3540

14. UDP-N-acetyl-D-glucosamine 4-epimerase (MNXR55978_i), EC 5.1.3.2, 5.1.3.7
   UDP-N-acetyl-alpha-D-glucosamine(2-) ⇌ UDP-N-acetyl-alpha-D-galactosamine  (intracellular)
   Genes: DDD_3560

15. Phosphoenolpyruvate:UDP-N-acetyl-D-glucosamine 1-carboxyvinyl-transferase (MNXR55980_i), EC 2.5.1.7
   UDP-N-acetyl-alpha-D-glucosamine(2-) + phosphoenolpyruvate ⇌ UDP-N-acetyl-3-O-(1-carboxylatovinyl)-alpha-D-glucosamine + phosphate  (intracellular)
   Genes: DDD_2904

16. N-acetylmuramate 6-phosphate hydro-lyase (N-acetyl-D-glucosamine 6-phosphate forming) (MNXR393_i), EC 4.2.1.126
   (R)-lactate + N-acetyl-D-glucosamine 6-phosphate ⇌ N-acetyl-beta-muramate 6-phosphate + H2O  (intracellular)
   Genes: DDD_3522

17. chitobiose N-acetylglucosaminohydrolase (MNXR5635_i), EC 3.2.1.52
   N,N'-diacetylchitobiose + H2O ⇌ 2 N-acetyl-D-glucosamine  (intracellular)
   Genes: DDD_3609

18. phosphoenolpyruvate:N-acetyl-D-mannosamine-6-phosphate C-(1-carboxyvinyl)transferase (phosphate-hydrolysing, 2-carboxy-2-oxoethyl-forming) (MNXR54955_i), EC 2.5.1.56, 2.5.1.57
   N-acetyl-D-mannosamine-6-phosphate + H2O + phosphoenolpyruvate ⇌ N-acetylneuraminate-9-phosphate + phosphate  (intracellular)
   Genes: DDD_2293 or DDD_3554

19. alpha-D-Glucose 6-phosphate ketol-isomerase (MNXR35757_i), EC 5.3.1.9
   beta-D-fructofuranose 6-phosphate(2-) ⇌ alpha-D-glucose 6-phosphate(2-)  (intracellular)
   Genes: DDD_0910

20. D-mannose-6-phosphate aldose-ketose-isomerase (MNXR35641_i), EC 5.3.1.8
   beta-D-fructofuranose 6-phosphate(2-) ⇌ D-mannopyranose 6-phosphate(2-)  (intracellular)
   Genes: DDD_0901 or DDD_2756

21. L-glutamine:D-fructose-6-phosphate isomerase (deaminating) (MNXR37162_i), EC 2.6.1.16
   L-glutamine zwitterion + beta-D-fructofuranose 6-phosphate(2-) ⇌ 2-ammonio-2-deoxy-D-glucopyranose 6-phosphate(1-) + L-glutamate  (intracellular)
   Genes: DDD_1212 or DDD_2435

22. D-glucosamine-6-phosphate aminohydrolase (ketol isomerizing) (MNXR37125_i), EC 3.5.99.6
   H2O + 2-ammonio-2-deoxy-D-glucopyranose 6-phosphate(1-) ⇌ NH4(+) + beta-D-fructofuranose 6-phosphate(2-)  (intracellular)
   Genes: DDD_2435 or DDD_1212

Genes: DDD_0910, DDD_3558, DDD_0901, DDD_2756, DDD_1445, DDD_1444, DDD_1940, DDD_1212, DDD_2435, DDD_0789, DDD_2286, DDD_3540, DDD_2292, DDD_3551, DDD_3560, DDD_2904, DDD_0581, DDD_2293, DDD_3554, DDD_3522, DDD_3609, DDD_3559